Pathway: Biosynthesis of amino acids - Xanthomonas sp. GW
KEGG pathway xag01230
Organism: Xanthomonas sp. GW (Prokaryotes > Bacteria > other Gammaproteobacteria > Xanthomonas)
Projected from a reference pathway through KEGG orthologs, so not all of it need apply to this organism.
Class: Pathway map

This map presents a modular architecture of the biosynthesis pathways of twenty amino acids, which may be viewed as consisting of the core part and its extensions. The core part is the KEGG module for conversion of three-carbon compounds from glyceraldehyde-3P to pyruvate, together with the pathways around serine and glycine. This KEGG module is the most conserved one in the KEGG MODULE database and is found in almost all the completely sequenced genomes. The extensions are the pathways containing the reaction modules RM001, RM033, RM032, and RM002 for biosynthesis of branched-chain amino acids (left) and basic amino acids (bottom), and the pathways for biosynthesis of histidine and aromatic amino acids (top right). It is interesting to note that the so-called essential amino acids that cannot be synthesized in human and other organisms generally appear in these extensions. Furthermore, the bottom extension of basic amino acids appears to be most divergent containing multiple pathways for lysine biosynthesis and multiple gene sets for arginine biosynthesis.

Valine/isoleucine biosynthesis, pyruvate => valine / 2-oxobutanoate => isoleucine (module M00019, complete in this genome):
(1) Pyruvate => (S)-2-Acetolactate. (S)-2-Acetolactate + CO2 <=> 2 Pyruvate (R00226, EC 2.2.1.6). Catalysed by acetolactate synthase I/II/III large subunit: HEP73_00903; acetolactate synthase II small subunit: HEP73_00902.
(2) (S)-2-Acetolactate <=> 3-Hydroxy-3-methyl-2-oxobutanoic acid (R05071, EC 1.1.1.86). Catalysed by ketol-acid reductoisomerase: HEP73_00904.
(3) 3-Hydroxy-3-methyl-2-oxobutanoic acid => (R)-2,3-Dihydroxy-3-methylbutanoate. (R)-2,3-Dihydroxy-3-methylbutanoate + NADP+ <=> 3-Hydroxy-3-methyl-2-oxobutanoic acid + NADPH + H+ (R04440, EC 1.1.1.86). Catalysed by ketol-acid reductoisomerase: HEP73_00904.
Alternative to steps 2-3: (S)-2-Acetolactate => (R)-2,3-Dihydroxy-3-methylbutanoate. (R)-2,3-Dihydroxy-3-methylbutanoate + NADP+ <=> (S)-2-Acetolactate + NADPH + H+ (R04439, EC 1.1.1.86). Catalysed by ketol-acid reductoisomerase: HEP73_00904.
(4) (R)-2,3-Dihydroxy-3-methylbutanoate => 3-Methyl-2-oxobutanoic acid. (R)-2,3-Dihydroxy-3-methylbutanoate <=> 3-Methyl-2-oxobutanoic acid + H2O (R04441, EC 4.2.1.9). Catalysed by dihydroxy-acid dehydratase: ilvD (HEP73_00405).
(5) 3-Methyl-2-oxobutanoic acid <=> L-Valine. L-Valine + 2-Oxoglutarate <=> 3-Methyl-2-oxobutanoic acid + L-Glutamate (R01214, EC 2.6.1.42). Catalysed by branched-chain amino acid aminotransferase: HEP73_03430.
(6) New starting compound: 2-Oxobutanoate => (S)-2-Aceto-2-hydroxybutanoate. Pyruvate + 2-Oxobutanoate <=> (S)-2-Aceto-2-hydroxybutanoate + CO2 (R08648, EC 2.2.1.6). Catalysed by acetolactate synthase I/II/III large subunit: HEP73_00903; acetolactate synthase II small subunit: HEP73_00902.
(7) (S)-2-Aceto-2-hydroxybutanoate <=> (R)-3-Hydroxy-3-methyl-2-oxopentanoate (R05069, EC 1.1.1.86). Catalysed by ketol-acid reductoisomerase: HEP73_00904.
(8) (R)-3-Hydroxy-3-methyl-2-oxopentanoate => (R)-2,3-Dihydroxy-3-methylpentanoate. (R)-2,3-Dihydroxy-3-methylpentanoate + NADP+ <=> (R)-3-Hydroxy-3-methyl-2-oxopentanoate + NADPH + H+ (R05068, EC 1.1.1.86). Catalysed by ketol-acid reductoisomerase: HEP73_00904.
(9) (R)-2,3-Dihydroxy-3-methylpentanoate => (S)-3-Methyl-2-oxopentanoic acid. (R)-2,3-Dihydroxy-3-methylpentanoate <=> (S)-3-Methyl-2-oxopentanoic acid + H2O (R05070, EC 4.2.1.9). Catalysed by dihydroxy-acid dehydratase: ilvD.
(10) (S)-3-Methyl-2-oxopentanoic acid <=> L-Isoleucine. L-Isoleucine + 2-Oxoglutarate <=> (S)-3-Methyl-2-oxopentanoic acid + L-Glutamate (R02199, EC 2.6.1.42). Catalysed by branched-chain amino acid aminotransferase: HEP73_03430.

Lysine biosynthesis, succinyl-DAP pathway, aspartate => lysine (module M00016, complete in this genome):
(1) L-Aspartate => 4-Phospho-L-aspartate. ATP + L-Aspartate <=> ADP + 4-Phospho-L-aspartate (R00480, EC 2.7.2.4). Catalysed by bifunctional aspartokinase / homoserine dehydrogenase 1: HEP73_02447; bifunctional diaminopimelate decarboxylase / aspartate kinase: HEP73_01420.
(2) 4-Phospho-L-aspartate => L-Aspartate 4-semialdehyde. L-Aspartate 4-semialdehyde + Orthophosphate + NADP+ <=> 4-Phospho-L-aspartate + NADPH + H+ (R02291, EC 1.2.1.11). Catalysed by aspartate-semialdehyde dehydrogenase: HEP73_02813.
(3) L-Aspartate 4-semialdehyde => (2S,4S)-4-Hydroxy-2,3,4,5-tetrahydrodipicolinate. L-Aspartate 4-semialdehyde + Pyruvate <=> (2S,4S)-4-Hydroxy-2,3,4,5-tetrahydrodipicolinate + H2O (R10147, EC 4.3.3.7). Catalysed by 4-hydroxy-tetrahydrodipicolinate synthase: dapA (HEP73_00658), HEP73_02493.
(4) (2S,4S)-4-Hydroxy-2,3,4,5-tetrahydrodipicolinate => 2,3,4,5-Tetrahydrodipicolinate. 2,3,4,5-Tetrahydrodipicolinate + NAD+ + H2O <=> (2S,4S)-4-Hydroxy-2,3,4,5-tetrahydrodipicolinate + NADH + H+ (R04198, EC 1.17.1.8). Catalysed by 4-hydroxy-tetrahydrodipicolinate reductase: HEP73_02404. Alternatively: 2,3,4,5-Tetrahydrodipicolinate + NADP+ + H2O <=> (2S,4S)-4-Hydroxy-2,3,4,5-tetrahydrodipicolinate + NADPH + H+ (R04199, EC 1.17.1.8). Catalysed by 4-hydroxy-tetrahydrodipicolinate reductase: HEP73_02404.
(5) 2,3,4,5-Tetrahydrodipicolinate => N-Succinyl-2-L-amino-6-oxoheptanedioate. Succinyl-CoA + 2,3,4,5-Tetrahydrodipicolinate + H2O <=> CoA + N-Succinyl-2-L-amino-6-oxoheptanedioate (R04365, EC 2.3.1.117). Catalysed by 2,3,4,5-tetrahydropyridine-2,6-dicarboxylate N-succinyltransferase: HEP73_01585.
(6) N-Succinyl-2-L-amino-6-oxoheptanedioate => N-Succinyl-LL-2,6-diaminoheptanedioate. N-Succinyl-LL-2,6-diaminoheptanedioate + 2-Oxoglutarate <=> N-Succinyl-2-L-amino-6-oxoheptanedioate + L-Glutamate (R04475, EC 2.6.1.17). Catalysed by acetylornithine/N-succinyldiaminopimelate aminotransferase: HEP73_00932.
(7) N-Succinyl-LL-2,6-diaminoheptanedioate => LL-2,6-Diaminoheptanedioate. N-Succinyl-LL-2,6-diaminoheptanedioate + H2O <=> Succinate + LL-2,6-Diaminoheptanedioate (R02734, EC 3.5.1.18). Catalysed by succinyl-diaminopimelate desuccinylase: HEP73_01587.
(8) LL-2,6-Diaminoheptanedioate <=> meso-2,6-Diaminoheptanedioate (R02735, EC 5.1.1.7). Catalysed by diaminopimelate epimerase: HEP73_00732.
(9) meso-2,6-Diaminoheptanedioate => L-Lysine. meso-2,6-Diaminoheptanedioate <=> L-Lysine + CO2 (R00451, EC 4.1.1.20). Catalysed by diaminopimelate decarboxylase: HEP73_01132; bifunctional diaminopimelate decarboxylase / aspartate kinase: HEP73_01420.

Histidine biosynthesis, PRPP => histidine (module M00026, complete in this genome):
(1) 5-Phospho-alpha-D-ribose 1-diphosphate => 1-(5-Phospho-D-ribosyl)-ATP. 1-(5-Phospho-D-ribosyl)-ATP + Diphosphate <=> ATP + 5-Phospho-alpha-D-ribose 1-diphosphate (R01071, EC 2.4.2.17). Catalysed by ATP phosphoribosyltransferase: HEP73_02439.
(2) 1-(5-Phospho-D-ribosyl)-ATP => Phosphoribosyl-AMP. 1-(5-Phospho-D-ribosyl)-ATP + H2O <=> Phosphoribosyl-AMP + Diphosphate (R04035, EC 3.6.1.31). Catalysed by phosphoribosyl-AMP cyclohydrolase / phosphoribosyl-ATP pyrophosphohydrolase: HEP73_02432.
(3) Phosphoribosyl-AMP => 5-(5-Phospho-D-ribosylaminoformimino)-1-(5-phosphoribosyl)-imidazole-4-carboxamide. Phosphoribosyl-AMP + H2O <=> 5-(5-Phospho-D-ribosylaminoformimino)-1-(5-phosphoribosyl)-imidazole-4-carboxamide (R04037, EC 3.5.4.19). Catalysed by phosphoribosyl-AMP cyclohydrolase / phosphoribosyl-ATP pyrophosphohydrolase: HEP73_02432.
(4) 5-(5-Phospho-D-ribosylaminoformimino)-1-(5-phosphoribosyl)-imidazole-4-carboxamide <=> N-(5'-Phospho-D-1'-ribulosylformimino)-5-amino-1-(5''-phospho-D-ribosyl)-4-imidazolecarboxamide (R04640, EC 5.3.1.16). Catalysed by phosphoribosylformimino-5-aminoimidazole carboxamide ribotide isomerase: HEP73_02434.
(5) N-(5'-Phospho-D-1'-ribulosylformimino)-5-amino-1-(5''-phospho-D-ribosyl)-4-imidazolecarboxamide => D-erythro-1-(Imidazol-4-yl)glycerol 3-phosphate. N-(5'-Phospho-D-1'-ribulosylformimino)-5-amino-1-(5''-phospho-D-ribosyl)-4-imidazolecarboxamide + L-Glutamine <=> D-erythro-1-(Imidazol-4-yl)glycerol 3-phosphate + 1-(5'-Phosphoribosyl)-5-amino-4-imidazolecarboxamide + L-Glutamate (R04558, EC 4.3.2.10). Catalysed by imidazole glycerol-phosphate synthase subunit HisF: HEP73_02433; imidazole glycerol-phosphate synthase subunit HisH: HEP73_02435.
(6) D-erythro-1-(Imidazol-4-yl)glycerol 3-phosphate => 3-(Imidazol-4-yl)-2-oxopropyl phosphate. D-erythro-1-(Imidazol-4-yl)glycerol 3-phosphate <=> 3-(Imidazol-4-yl)-2-oxopropyl phosphate + H2O (R03457, EC 4.2.1.19). Catalysed by imidazoleglycerol-phosphate dehydratase / histidinol-phosphatase: HEP73_02436.
(7) 3-(Imidazol-4-yl)-2-oxopropyl phosphate => L-Histidinol phosphate. L-Histidinol phosphate + 2-Oxoglutarate <=> 3-(Imidazol-4-yl)-2-oxopropyl phosphate + L-Glutamate (R03243, EC 2.6.1.9). Catalysed by histidinol-phosphate aminotransferase: HEP73_00938, HEP73_01973, HEP73_02437.
(8) L-Histidinol phosphate => L-Histidinol. L-Histidinol phosphate + H2O <=> L-Histidinol + Orthophosphate (R03013, EC 3.1.3.15). Catalysed by imidazoleglycerol-phosphate dehydratase / histidinol-phosphatase: HEP73_02436.
(9) L-Histidinol => L-Histidinal. L-Histidinol + NAD+ <=> L-Histidinal + NADH + H+ (R03012, EC 1.1.1.23). Catalysed by histidinol dehydrogenase: HEP73_02438.
(10) L-Histidinal => L-Histidine. L-Histidinal + H2O + NAD+ <=> L-Histidine + NADH + H+ (R01163, EC 1.1.1.23). Catalysed by histidinol dehydrogenase: HEP73_02438.

Arginine biosynthesis, glutamate => acetylcitrulline => arginine (module M00845, complete in this genome):
(1) L-Glutamate => N-Acetyl-L-glutamate. Acetyl-CoA + L-Glutamate <=> CoA + N-Acetyl-L-glutamate (R00259, EC 2.3.1.1). Catalysed by bifunctional N-acetylglutamate synthase/kinase: argB (HEP73_02669).
(2) N-Acetyl-L-glutamate => N-Acetyl-L-glutamate 5-phosphate. ATP + N-Acetyl-L-glutamate <=> ADP + N-Acetyl-L-glutamate 5-phosphate (R02649, EC 2.7.2.8). Catalysed by bifunctional N-acetylglutamate synthase/kinase: argB.
(3) N-Acetyl-L-glutamate 5-phosphate => N-Acetyl-L-glutamate 5-semialdehyde. N-Acetyl-L-glutamate 5-semialdehyde + Orthophosphate + NADP+ <=> N-Acetyl-L-glutamate 5-phosphate + NADPH + H+ (R03443, EC 1.2.1.38). Catalysed by N-acetyl-gamma-glutamyl-phosphate reductase: HEP73_02667.
(4) N-Acetyl-L-glutamate 5-semialdehyde => N-Acetylornithine. N-Acetylornithine + 2-Oxoglutarate <=> N-Acetyl-L-glutamate 5-semialdehyde + L-Glutamate (R02283, EC 2.6.1.11). Catalysed by acetylornithine/N-succinyldiaminopimelate aminotransferase: HEP73_00932.
(5) N-Acetylornithine + Carbamoyl phosphate => N-Acetyl-L-citrulline. Carbamoyl phosphate + N-Acetylornithine <=> Orthophosphate + N-Acetyl-L-citrulline (R07245, EC 2.1.3.9). Catalysed by N-acetylornithine carbamoyltransferase: HEP73_02672.
(6) N-Acetyl-L-citrulline => L-Citrulline. N-Acetyl-L-citrulline + H2O <=> Acetate + L-Citrulline (R09107, EC 3.5.1.16). Catalysed by acetylornithine deacetylase: argE (HEP73_02670).
(7) L-Citrulline + L-Aspartate => N-(L-Arginino)succinate. ATP + L-Citrulline + L-Aspartate <=> AMP + Diphosphate + N-(L-Arginino)succinate (R01954, EC 6.3.4.5). Catalysed by argininosuccinate synthase: HEP73_02671.
(8) N-(L-Arginino)succinate => L-Arginine + Fumarate. N-(L-Arginino)succinate <=> Fumarate + L-Arginine (R01086, EC 4.3.2.1). Catalysed by argininosuccinate lyase: HEP73_02666.

Shikimate pathway, phosphoenolpyruvate + erythrose-4P => chorismate (module M00022, complete in this genome):
(1) Phosphoenolpyruvate + D-Erythrose 4-phosphate => 2-Dehydro-3-deoxy-D-arabino-heptonate 7-phosphate. Phosphoenolpyruvate + D-Erythrose 4-phosphate + H2O <=> 2-Dehydro-3-deoxy-D-arabino-heptonate 7-phosphate + Orthophosphate (R01826, EC 2.5.1.54). Catalysed by 3-deoxy-7-phosphoheptulonate synthase: HEP73_03360, HEP73_03898.
(2) 2-Dehydro-3-deoxy-D-arabino-heptonate 7-phosphate => 3-Dehydroquinate. 2-Dehydro-3-deoxy-D-arabino-heptonate 7-phosphate <=> 3-Dehydroquinate + Orthophosphate (R03083, EC 4.2.3.4). Catalysed by 3-dehydroquinate synthase: HEP73_01322.
(3) 3-Dehydroquinate => 3-Dehydroshikimate. 3-Dehydroquinate <=> 3-Dehydroshikimate + H2O (R03084, EC 4.2.1.10). Catalysed by 3-dehydroquinate dehydratase I: HEP73_03825; 3-dehydroquinate dehydratase II: HEP73_03913.
(4) 3-Dehydroshikimate => Shikimate. Shikimate + NADP+ <=> 3-Dehydroshikimate + NADPH + H+ (R02413, EC 1.1.1.25). Catalysed by shikimate dehydrogenase: HEP73_00378.
(5) Shikimate => Shikimate 3-phosphate. ATP + Shikimate <=> ADP + Shikimate 3-phosphate (R02412, EC 2.7.1.71). Catalysed by shikimate kinase: aroK (HEP73_01323).
(6) Shikimate 3-phosphate => 5-O-(1-Carboxyvinyl)-3-phosphoshikimate. Phosphoenolpyruvate + Shikimate 3-phosphate <=> Orthophosphate + 5-O-(1-Carboxyvinyl)-3-phosphoshikimate (R03460, EC 2.5.1.19). Catalysed by 3-phosphoshikimate 1-carboxyvinyltransferase: HEP73_02007.
(7) 5-O-(1-Carboxyvinyl)-3-phosphoshikimate => Chorismate. 5-O-(1-Carboxyvinyl)-3-phosphoshikimate <=> Chorismate + Orthophosphate (R01714, EC 4.2.3.5). Catalysed by chorismate synthase: HEP73_02815.

Tryptophan biosynthesis, chorismate => tryptophan (module M00023, complete in this genome):
(1) Chorismate => Anthranilate. Chorismate + Ammonia <=> Anthranilate + Pyruvate + H2O (R00985, EC 4.1.3.27). Catalysed by anthranilate synthase component I: HEP73_03978; anthranilate synthase component II: HEP73_03975. Alternatively: Chorismate + L-Glutamine <=> Anthranilate + Pyruvate + L-Glutamate (R00986, EC 4.1.3.27). Catalysed by anthranilate synthase component I: HEP73_03978; anthranilate synthase component II: HEP73_03975.
(2) Anthranilate => N-(5-Phospho-D-ribosyl)anthranilate. N-(5-Phospho-D-ribosyl)anthranilate + Diphosphate <=> Anthranilate + 5-Phospho-alpha-D-ribose 1-diphosphate (R01073, EC 2.4.2.18). Catalysed by anthranilate phosphoribosyltransferase: HEP73_03973.
(3) N-(5-Phospho-D-ribosyl)anthranilate <=> 1-(2-Carboxyphenylamino)-1-deoxy-D-ribulose 5-phosphate (R03509, EC 5.3.1.24). Catalysed by phosphoribosylanthranilate isomerase: HEP73_02810.
(4) 1-(2-Carboxyphenylamino)-1-deoxy-D-ribulose 5-phosphate => Indoleglycerol phosphate. 1-(2-Carboxyphenylamino)-1-deoxy-D-ribulose 5-phosphate <=> Indoleglycerol phosphate + CO2 + H2O (R03508, EC 4.1.1.48). Catalysed by indole-3-glycerol phosphate synthase: trpC (HEP73_03971).
(5) Indoleglycerol phosphate => L-Tryptophan. L-Serine + Indoleglycerol phosphate <=> L-Tryptophan + D-Glyceraldehyde 3-phosphate + H2O (R02722, EC 4.2.1.20). Catalysed by tryptophan synthase alpha chain: HEP73_02802; tryptophan synthase beta chain: trpB (HEP73_02803).

Glycolysis, core module involving three-carbon compounds (module M00002, complete in this genome):
(1) Glycerone phosphate <=> D-Glyceraldehyde 3-phosphate. D-Glyceraldehyde 3-phosphate <=> Glycerone phosphate (R01015, EC 5.3.1.1). Catalysed by triosephosphate isomerase (TIM): HEP73_02797.
(2) D-Glyceraldehyde 3-phosphate <=> 3-Phospho-D-glyceroyl phosphate. D-Glyceraldehyde 3-phosphate + Orthophosphate + NAD+ <=> 3-Phospho-D-glyceroyl phosphate + NADH + H+ (R01061, EC 1.2.1.12). Catalysed by glyceraldehyde 3-phosphate dehydrogenase (phosphorylating): gapA (HEP73_01016).
(3) 3-Phospho-D-glyceroyl phosphate <=> 3-Phospho-D-glycerate. ATP + 3-Phospho-D-glycerate <=> ADP + 3-Phospho-D-glyceroyl phosphate (R01512, EC 2.7.2.3). Catalysed by phosphoglycerate kinase: HEP73_01026.
(4) 3-Phospho-D-glycerate <=> 2-Phospho-D-glycerate. 2-Phospho-D-glycerate <=> 3-Phospho-D-glycerate (R01518, EC 5.4.2.11). Catalysed by 2,3-bisphosphoglycerate-dependent phosphoglycerate mutase: gpmA (HEP73_01455).
(5) 2-Phospho-D-glycerate <=> Phosphoenolpyruvate. 2-Phospho-D-glycerate <=> Phosphoenolpyruvate + H2O (R00658, EC 4.2.1.11). Catalysed by enolase 1/2/3: eno (HEP73_02535).
(6) Phosphoenolpyruvate => Pyruvate. ATP + Pyruvate <=> ADP + Phosphoenolpyruvate (R00200, EC 2.7.1.40). Catalysed by pyruvate kinase: pykA (HEP73_01028).

Threonine biosynthesis, aspartate => homoserine => threonine (module M00018, complete in this genome):
(1) L-Aspartate => 4-Phospho-L-aspartate. Reaction R00480 (HEP73_02447, HEP73_01420), as in step 1 of module M00016.
(2) 4-Phospho-L-aspartate => L-Aspartate 4-semialdehyde. Reaction R02291 (HEP73_02813), as in step 2 of module M00016.
(3) L-Aspartate 4-semialdehyde => L-Homoserine. L-Homoserine + NAD+ <=> L-Aspartate 4-semialdehyde + NADH + H+ (R01773, EC 1.1.1.3). Catalysed by homoserine dehydrogenase: HEP73_01309; bifunctional aspartokinase / homoserine dehydrogenase 1: HEP73_02447. Alternatively: L-Homoserine + NADP+ <=> L-Aspartate 4-semialdehyde + NADPH + H+ (R01775, EC 1.1.1.3). Catalysed by homoserine dehydrogenase: HEP73_01309; bifunctional aspartokinase / homoserine dehydrogenase 1: HEP73_02447.
(4) L-Homoserine => O-Phospho-L-homoserine. ATP + L-Homoserine <=> ADP + O-Phospho-L-homoserine (R01771, EC 2.7.1.39). Catalysed by homoserine kinase: HEP73_02446.
(5) O-Phospho-L-homoserine => L-Threonine. O-Phospho-L-homoserine + H2O <=> L-Threonine + Orthophosphate (R01466, EC 4.2.3.1). Catalysed by threonine synthase: HEP73_02445.

Pentose phosphate pathway, non-oxidative phase, fructose-6P => ribose-5P (module M00007, complete in this genome):
(1) D-Fructose 6-phosphate + D-Glyceraldehyde 3-phosphate <=> D-Erythrose 4-phosphate + D-Xylulose 5-phosphate (R01067, EC 2.2.1.1). Catalysed by transketolase: tktA (HEP73_00987).
(2) D-Erythrose 4-phosphate + D-Fructose 6-phosphate <=> Sedoheptulose 7-phosphate + D-Glyceraldehyde 3-phosphate. Sedoheptulose 7-phosphate + D-Glyceraldehyde 3-phosphate <=> D-Erythrose 4-phosphate + D-Fructose 6-phosphate (R08575, EC 2.2.1.2). Catalysed by transaldolase: HEP73_03456.
(3) Sedoheptulose 7-phosphate + D-Glyceraldehyde 3-phosphate <=> D-Ribose 5-phosphate + D-Xylulose 5-phosphate (R01641, EC 2.2.1.1). Catalysed by transketolase: tktA.
(4) D-Xylulose 5-phosphate <=> D-Ribulose 5-phosphate. D-Ribulose 5-phosphate <=> D-Xylulose 5-phosphate (R01529, EC 5.1.3.1). Catalysed by ribulose-phosphate 3-epimerase: HEP73_03981.
(5) D-Ribulose 5-phosphate <=> D-Ribose 5-phosphate. D-Ribose 5-phosphate <=> D-Ribulose 5-phosphate (R01056, EC 5.3.1.6). Catalysed by ribose 5-phosphate isomerase A: rpiA (HEP73_00947); ribose 5-phosphate isomerase B: HEP73_00092.

Citrate cycle, first carbon oxidation, oxaloacetate => 2-oxoglutarate (module M00010, complete in this genome):
(1) Oxaloacetate + Acetyl-CoA => Citrate. Citrate + CoA <=> Acetyl-CoA + H2O + Oxaloacetate (R00351, EC 2.3.3.1, 2.3.3.5). Catalysed by citrate synthase: gltA (HEP73_00971), HEP73_03225; 2-methylcitrate synthase: HEP73_03222.
(2) Citrate => Isocitrate. Citrate <=> cis-Aconitate + H2O (R01325, EC 4.2.1.3). Catalysed by aconitate hydratase 2 / 2-methylisocitrate dehydratase: acnB (HEP73_02385); aconitate hydratase A / 2-methylisocitrate dehydratase: acnA (HEP73_02388). Then: Isocitrate <=> cis-Aconitate + H2O (R01900, EC 4.2.1.3). Catalysed by aconitate hydratase 2 / 2-methylisocitrate dehydratase: acnB; aconitate hydratase A / 2-methylisocitrate dehydratase: acnA. Alternatively: Citrate <=> Isocitrate (R01324, EC 4.2.1.3). Catalysed by aconitate hydratase 2 / 2-methylisocitrate dehydratase: acnB; aconitate hydratase A / 2-methylisocitrate dehydratase: acnA.
(3) Isocitrate => 2-Oxoglutarate. Isocitrate + NADP+ <=> Oxalosuccinate + NADPH + H+ (R01899, EC 1.1.1.42). Catalysed by isocitrate dehydrogenase: HEP73_00557. Then: Oxalosuccinate <=> 2-Oxoglutarate + CO2 (R00268, EC 1.1.1.42). Catalysed by isocitrate dehydrogenase: HEP73_00557. Alternatively: Isocitrate + NADP+ <=> 2-Oxoglutarate + CO2 + NADPH + H+ (R00267, EC 1.1.1.42). Catalysed by isocitrate dehydrogenase: HEP73_00557. Alternatively: Isocitrate + NAD+ <=> 2-Oxoglutarate + CO2 + NADH + H+ (R00709, EC 1.1.1.41). Catalysed by isocitrate dehydrogenase (NAD+): icd (HEP73_03300).

Phenylalanine biosynthesis, chorismate => phenylpyruvate => phenylalanine (module M00024, complete in this genome):
(1) Chorismate <=> Prephenate (R01715, EC 5.4.99.5). Catalysed by chorismate mutase: HEP73_03738; chorismate mutase / prephenate dehydratase: pheA (HEP73_02006).
(2) Prephenate => Phenylpyruvate. Prephenate <=> Phenylpyruvate + H2O + CO2 (R01373, EC 4.2.1.51, 4.2.1.91). Catalysed by cyclohexadienyl dehydratase: pheC (HEP73_03839); chorismate mutase / prephenate dehydratase: pheA.
(3) Phenylpyruvate => L-Phenylalanine. L-Phenylalanine + 2-Oxoglutarate <=> Phenylpyruvate + L-Glutamate (R00694, EC 2.6.1.57, 2.6.1.9). Catalysed by histidinol-phosphate aminotransferase: HEP73_00938, HEP73_01973, HEP73_02437; aromatic-amino-acid transaminase: HEP73_00026.

Tyrosine biosynthesis, chorismate => HPP => tyrosine (module M00025, complete in this genome):
(1) Chorismate => Prephenate. Reaction R01715 (HEP73_03738, pheA), as in step 1 of module M00024.
(2) Prephenate => 3-(4-Hydroxyphenyl)pyruvate. Prephenate + NAD+ <=> 3-(4-Hydroxyphenyl)pyruvate + CO2 + NADH + H+ (R01728, EC 1.3.1.12). Catalysed by prephenate dehydrogenase: HEP73_01900.
(3) 3-(4-Hydroxyphenyl)pyruvate => L-Tyrosine. L-Tyrosine + 2-Oxoglutarate <=> 3-(4-Hydroxyphenyl)pyruvate + L-Glutamate (R00734, EC 2.6.1.57, 2.6.1.9). Catalysed by histidinol-phosphate aminotransferase: HEP73_00938, HEP73_01973, HEP73_02437; aromatic-amino-acid transaminase: HEP73_00026.

Proline biosynthesis, glutamate => proline (module M00015, complete in this genome):
(1) L-Glutamate => L-Glutamyl 5-phosphate. ATP + L-Glutamate <=> ADP + L-Glutamyl 5-phosphate (R00239, EC 2.7.2.11). Catalysed by glutamate 5-kinase: HEP73_02661.
(2) L-Glutamyl 5-phosphate => L-Glutamate 5-semialdehyde. L-Glutamate 5-semialdehyde + Orthophosphate + NADP+ <=> L-Glutamyl 5-phosphate + NADPH + H+ (R03313, EC 1.2.1.41). Catalysed by glutamate-5-semialdehyde dehydrogenase: HEP73_02660.
(3) L-Glutamate 5-semialdehyde => (S)-1-Pyrroline-5-carboxylate. L-Glutamate 5-semialdehyde <=> (S)-1-Pyrroline-5-carboxylate + H2O (R03314). Non-enzymatic.
(4) (S)-1-Pyrroline-5-carboxylate => L-Proline. L-Proline + NADP+ <=> (S)-1-Pyrroline-5-carboxylate + NADPH + H+ (R01251, EC 1.5.1.2). Catalysed by pyrroline-5-carboxylate reductase: HEP73_01332.

Cysteine biosynthesis, homocysteine + serine => cysteine (module M00338, complete in this genome):
(1) L-Serine + L-Homocysteine => L-Cystathionine. L-Serine + L-Homocysteine <=> L-Cystathionine + H2O (R01290, EC 4.2.1.22). Catalysed by cystathionine beta-synthase: cysB (HEP73_03686).
(2) L-Cystathionine => L-Cysteine. L-Cystathionine + H2O <=> L-Cysteine + Ammonia + 2-Oxobutanoate (R01001, EC 4.4.1.1). Catalysed by cystathionine gamma-lyase: HEP73_03685.

Methionine biosynthesis, aspartate => homoserine => methionine (module M00017, partly present):
(1) L-Aspartate => 4-Phospho-L-aspartate. Reaction R00480 (HEP73_02447, HEP73_01420), as in step 1 of module M00016.
(2) 4-Phospho-L-aspartate => L-Aspartate 4-semialdehyde. Reaction R02291 (HEP73_02813), as in step 2 of module M00016.
(3) L-Aspartate 4-semialdehyde => L-Homoserine. Reaction R01773 (HEP73_01309, HEP73_02447), as in step 3 of module M00018. Alternatively: Reaction R01775 (HEP73_01309, HEP73_02447), as in step 3 of module M00018.
(4) L-Homoserine => O-Succinyl-L-homoserine. Succinyl-CoA + L-Homoserine <=> CoA + O-Succinyl-L-homoserine (R01777, EC 2.3.1.46). Catalysed by homoserine O-acetyltransferase/O-succinyltransferase: HEP73_01307, HEP73_02650.
(5) O-Succinyl-L-homoserine => L-Cystathionine. O-Succinyl-L-homoserine + L-Cysteine <=> L-Cystathionine + Succinate (R03260, EC 2.5.1.48). Catalysed by cystathionine gamma-synthase: HEP73_01308.
(6) From the product of step 3: L-Homoserine => O-Phospho-L-homoserine. Reaction R01771 (HEP73_02446), as in step 4 of module M00018.
(7) O-Phospho-L-homoserine => L-Cystathionine. Reaction R13363. No gene is listed for this step.
(8) L-Cystathionine => L-Homocysteine. Reaction R01286. No gene is listed for this step.
(9) L-Homocysteine => L-Methionine. 5-Methyltetrahydrofolate + L-Homocysteine <=> Tetrahydrofolate + L-Methionine (R00946, EC 2.1.1.13). Catalysed by 5-methyltetrahydrofolate--homocysteine methyltransferase: HEP73_01932, HEP73_01933. Alternatively: 5-Methyltetrahydropteroyltri-L-glutamate + L-Homocysteine <=> Tetrahydropteroyltri-L-glutamate + L-Methionine (R04405, EC 2.1.1.14). Catalysed by 5-methyltetrahydropteroyltriglutamate--homocysteine methyltransferase: HEP73_04144.

Isoleucine biosynthesis, pyruvate => 2-oxobutanoate (module M00535, partly present):
(1) Pyruvate => (R)-2-Methylmalate. Reaction R07399. No gene is listed for this step.
(2) (R)-2-Methylmalate => 2-Methylmaleate. (R)-2-Methylmalate <=> 2-Methylmaleate + H2O (R03896, EC 4.2.1.35). Catalysed by 3-isopropylmalate/(R)-2-methylmalate dehydratase large subunit: HEP73_00898; 3-isopropylmalate/(R)-2-methylmalate dehydratase small subunit: HEP73_00896.
(3) 2-Methylmaleate => D-erythro-3-Methylmalate. 2-Methylmaleate + H2O <=> D-erythro-3-Methylmalate (R03898, EC 4.2.1.35). Catalysed by 3-isopropylmalate/(R)-2-methylmalate dehydratase large subunit: HEP73_00898; 3-isopropylmalate/(R)-2-methylmalate dehydratase small subunit: HEP73_00896.
(4) D-erythro-3-Methylmalate => 2-Oxobutanoate. 2-Oxobutanoate + CO2 + NADH + H+ <=> D-erythro-3-Methylmalate + NAD+ (R00994, EC 1.1.1.85). Catalysed by 3-isopropylmalate dehydrogenase: HEP73_00895.

Serine biosynthesis, glycerate-3P => serine (module M00020, partly present):
(1) 3-Phospho-D-glycerate <=> 3-Phosphonooxypyruvate. 3-Phospho-D-glycerate + NAD+ <=> 3-Phosphonooxypyruvate + NADH + H+ (R01513, EC 1.1.1.95). Catalysed by D-3-phosphoglycerate dehydrogenase / 2-oxoglutarate reductase: serA (HEP73_02422).
(2) 3-Phosphonooxypyruvate <=> O-Phospho-L-serine. O-Phospho-L-serine + 2-Oxoglutarate <=> 3-Phosphonooxypyruvate + L-Glutamate (R04173, EC 2.6.1.52). Catalysed by phosphoserine aminotransferase: HEP73_02005.
(3) O-Phospho-L-serine => L-Serine. Reaction R00582. No gene is listed for this step.

Further reactions:
L-Threonine => 2-Oxobutanoate. L-Threonine <=> 2-Oxobutanoate + Ammonia (R00996, EC 4.3.1.19). Catalysed by threonine dehydratase: HEP73_00439, HEP73_00901.
L-Methionine => S-Adenosyl-L-methionine. Orthophosphate + Diphosphate + S-Adenosyl-L-methionine <=> ATP + L-Methionine + H2O (R00177, EC 2.5.1.6). Catalysed by S-adenosylmethionine synthetase: metK (HEP73_03516).
N-Acetylornithine => L-Ornithine. N-Acetylornithine + H2O <=> Acetate + L-Ornithine (R00669, EC 3.5.1.16). Catalysed by acetylornithine deacetylase: argE.
L-Arginine => L-Ornithine + Urea. L-Arginine + H2O <=> L-Ornithine + Urea (R00551, EC 3.5.3.1). Catalysed by arginase: argI (HEP73_04131).
D-Fructose 6-phosphate <=> D-Fructose 1,6-bisphosphate. ATP + D-Fructose 6-phosphate <=> ADP + D-Fructose 1,6-bisphosphate (R00756, EC 2.7.1.11). Catalysed by ATP-dependent phosphofructokinase / diphosphate-dependent phosphofructokinase: HEP73_00922.
D-Fructose 1,6-bisphosphate <=> D-Glyceraldehyde 3-phosphate. D-Fructose 1,6-bisphosphate <=> Glycerone phosphate + D-Glyceraldehyde 3-phosphate (R01068, EC 4.1.2.13). Catalysed by fructose-bisphosphate aldolase, class I: HEP73_01029.
Prephenate => L-Arogenate. Oxaloacetate + L-Arogenate <=> L-Aspartate + Prephenate (R01731, EC 2.6.1.57). Catalysed by aromatic-amino-acid transaminase: HEP73_00026.
L-Arogenate => L-Phenylalanine. L-Arogenate <=> L-Phenylalanine + H2O + CO2 (R00691, EC 4.2.1.51, 4.2.1.91). Catalysed by cyclohexadienyl dehydratase: pheC; chorismate mutase / prephenate dehydratase: pheA.
O-Acetyl-L-serine + Hydrogen sulfide => L-Cysteine. O-Acetyl-L-serine + Hydrogen sulfide <=> L-Cysteine + Acetate (R00897, EC 2.5.1.47). Catalysed by cysteine synthase: cysK (HEP73_01039), HEP73_03709.
D-Ribose 5-phosphate => 5-Phospho-alpha-D-ribose 1-diphosphate. ATP + D-Ribose 5-phosphate <=> AMP + 5-Phospho-alpha-D-ribose 1-diphosphate (R01049, EC 2.7.6.1). Catalysed by ribose-phosphate pyrophosphokinase: prsA (HEP73_03410).
3-Methyl-2-oxobutanoic acid => alpha-Isopropylmalate. alpha-Isopropylmalate + CoA <=> Acetyl-CoA + 3-Methyl-2-oxobutanoic acid + H2O (R01213, EC 2.3.3.13). Catalysed by 2-isopropylmalate synthase: HEP73_00900.
alpha-Isopropylmalate => (2R,3S)-3-Isopropylmalate. (2R,3S)-3-Isopropylmalate <=> alpha-Isopropylmalate (R10170, EC 4.2.1.33). Catalysed by 3-isopropylmalate/(R)-2-methylmalate dehydratase large subunit: HEP73_00898; 3-isopropylmalate/(R)-2-methylmalate dehydratase small subunit: HEP73_00896.
(2R,3S)-3-Isopropylmalate => 4-Methyl-2-oxopentanoate. (2R,3S)-3-Isopropylmalate + NAD+ <=> 4-Methyl-2-oxopentanoate + CO2 + NADH + H+ (R10052, EC 1.1.1.85). Catalysed by 3-isopropylmalate dehydrogenase: HEP73_00895.
L-Aspartate => L-Asparagine. ATP + L-Aspartate + L-Glutamine + H2O <=> AMP + Diphosphate + L-Asparagine + L-Glutamate (R00578, EC 6.3.5.4). Catalysed by asparagine synthase (glutamine-hydrolysing): HEP73_01439.
L-Glutamate => L-Glutamine. ATP + L-Glutamate + Ammonia <=> ADP + Orthophosphate + L-Glutamine (R00253, EC 6.3.1.2). Catalysed by glutamine synthetase: HEP73_00244, HEP73_01663, HEP73_01665.
L-Glutamine => L-Glutamate. 2 L-Glutamate + NADP+ <=> L-Glutamine + 2-Oxoglutarate + NADPH + H+ (R00114, EC 1.4.1.13). Catalysed by glutamate synthase (NADPH) large chain: gltB (HEP73_00198); glutamate synthase (NADPH) small chain: HEP73_00197.
L-Threonine <=> Glycine. L-Threonine <=> Glycine + Acetaldehyde (R00751, EC 4.1.2.48). Catalysed by threonine aldolase: HEP73_03977.
Glycine <=> L-Serine. 5,10-Methylenetetrahydrofolate + Glycine + H2O <=> Tetrahydrofolate + L-Serine (R00945, EC 2.1.2.1). Catalysed by glycine hydroxymethyltransferase: glyA (HEP73_03582).
L-Serine => Pyruvate. L-Serine <=> Pyruvate + Ammonia (R00220, EC 4.3.1.17, 4.3.1.19). Catalysed by L-serine dehydratase: sdaA (HEP73_01312); threonine dehydratase: HEP73_00439, HEP73_00901.
2-Oxoglutarate <=> L-Glutamate. L-Alanine + 2-Oxoglutarate <=> Pyruvate + L-Glutamate (R00258, EC 2.6.1.2). Catalysed by alanine-synthesizing transaminase: HEP73_00864.
(S)-1-Pyrroline-5-carboxylate => L-Proline. L-Proline + NAD+ <=> (S)-1-Pyrroline-5-carboxylate + NADH + H+ (R01248, EC 1.5.1.2). Catalysed by pyrroline-5-carboxylate reductase: HEP73_01332.
O-Phospho-L-serine => L-Cysteine. O-Phospho-L-serine + Hydrogen sulfide <=> L-Cysteine + Orthophosphate (R07274, EC 2.5.1.47). Catalysed by cysteine synthase: cysK, HEP73_03709.
L-Phenylalanine => L-Tyrosine. Tetrahydrobiopterin + L-Phenylalanine + Oxygen <=> Dihydrobiopterin + L-Tyrosine + H2O (R01795, EC 1.14.16.1). Catalysed by phenylalanine-4-hydroxylase: HEP73_00095.
L-Histidinol => L-Histidine. L-Histidinol + 2 NAD+ + H2O <=> L-Histidine + 2 NADH + 2 H+ (R01158, EC 1.1.1.23). Catalysed by histidinol dehydrogenase: HEP73_02438.
L-Leucine <=> 4-Methyl-2-oxopentanoate. L-Leucine + 2-Oxoglutarate <=> 4-Methyl-2-oxopentanoate + L-Glutamate (R01090, EC 2.6.1.42). Catalysed by branched-chain amino acid aminotransferase: HEP73_03430.

Modules complete in this genome:
Valine/isoleucine biosynthesis, pyruvate => valine / 2-oxobutanoate => isoleucine (M00019)
Shikimate pathway, phosphoenolpyruvate + erythrose-4P => chorismate (M00022)
Tryptophan biosynthesis, chorismate => tryptophan (M00023)
Phenylalanine biosynthesis, chorismate => phenylpyruvate => phenylalanine (M00024)
Tyrosine biosynthesis, chorismate => HPP => tyrosine (M00025)
Histidine biosynthesis, PRPP => histidine (M00026)
Ornithine biosynthesis, glutamate => ornithine (M00028)
Cysteine biosynthesis, homocysteine + serine => cysteine (M00338)
Citrate cycle, first carbon oxidation, oxaloacetate => 2-oxoglutarate (M00010)
Glycolysis, core module involving three-carbon compounds (M00002)
PRPP biosynthesis, ribose-5P => PRPP (M00005)
Pentose phosphate pathway, non-oxidative phase, fructose-6P => ribose-5P (M00007)
Proline biosynthesis, glutamate => proline (M00015)
Lysine biosynthesis, succinyl-DAP pathway, aspartate => lysine (M00016)
Threonine biosynthesis, aspartate => homoserine => threonine (M00018)
Isoleucine biosynthesis, threonine => 2-oxobutanoate => isoleucine (M00570)
Leucine biosynthesis, 2-oxoisovalerate => 2-oxoisocaproate (M00432)
Arginine biosynthesis, glutamate => acetylcitrulline => arginine (M00845)
